SRR9222191.asm1 (Gibbons-Lab/2021_microbiome_course_data): Alternate Carbon and Nitrogen source, Amines and Polyamines Metabolism
Organism: an organism or community that the file does not name
8 reactions and 2 genes.
The model file names no subsystems; reactions are grouped by the subsystem or pathway that their identifiers have in BiGG, VMH, KEGG or MetaCyc, so a group may be only a fragment of its pathway.

1. CHOLINE-SULFATASE-RXN, EC 3.1.6.6
   Choline sulfate + H2O -> Choline + H+ + Sulfate  (cytosol)
   Genes: k79_17_5

2. Creatinase
   Creatine cytosol + H2O -> Sarcosine + Urea  (cytosol)
   Genes: k79_17_34

3. Dimethylglycine dehydrogenase
   N,N-Dimethylglycine + H2O + NAD+ <-> Formaldehyde + H+ + NADH + Sarcosine  (cytosol)

4. Carnitine 3 dehydrogenase
   L-Carnitine + NAD+ -> 3 dehydrocarnitine + H+ + NADH  (cytosol)

5. 3 oxoacid CoA transferase  Succinyl CoA dehydrocarnitine
   3 dehydrocarnitine + Succinyl-CoA -> 3 dehydrocarnitine coenzyme A + Succinate  (cytosol)

6. Glycine betaine CoA C acetyltransferase
   CoA + 3 dehydrocarnitine coenzyme A <-> Acetyl-CoA + Glycine betaine coenzyme A  (cytosol)

7. Glycine betaine CoA thioesterase
   Glycine betaine coenzyme A + H2O -> CoA + Glycine betaine + H+  (cytosol)

8. Glycine betaine demethylase
   Glycine betaine + H2O + O2 -> N,N-Dimethylglycine + Formaldehyde + Hydrogen peroxide  (cytosol)